Fructose and mannose metabolism in Bacillus subtilis subsp. subtilis str. 168
Subsystem of Bacillus subtilis subsp. subtilis str. 168 SEED model (ModelSEED/ProjectNotebooks), a genome-scale metabolic model of Bacillus subtilis subsp. subtilis str. 168. It holds 3 reactions and 3 genes.
The model file names no subsystems; reactions are grouped by the subsystem or pathway that their identifiers have in BiGG, VMH, KEGG or MetaCyc, so a group may be only a fragment of its pathway.

reaction | equation | compartment | EC | gene rule | PMID
rxn01492: ATP:D-fructose-1-phosphate 6-phosphotransferase | ATP + D-fructose-1-phosphate => ADP + D-fructose-1,6-bisphosphate | cytosol | 2.7.1.56 | peg.1441 | -
rxn00975: ATP:D-glucose 6-phosphotransferase | ATP + D-Mannose => ADP + D-mannose-6-phosphate | cytosol | 2.7.1.1 | X4 | -
rxn00634: D-Glucitol:NAD+ 2-oxidoreductase | NAD + Sorbitol <=> NADH + H+ + D-Fructose | cytosol | 1.1.1.14 | peg.615 | -

Genes: peg.1441, X4, peg.615